gmx (ericamanga/SoybeanSeedModel): Reactions with no subsystem (part 3 of 16)
Organism: an organism or community that the file does not name
2668 reactions and 6126 genes.

310. RXN-10747 (RXN_10747_c)
   oxygen + H2O + spermidine => hydrogen peroxide + 4-aminobutanal + propane-1,3-diamine  (cytosol)

311. RXN-6381 (RXN_6381_c)
   oxygen + H2O + propane-1,3-diamine => hydrogen peroxide + 3-aminopropanal + ammonium  (cytosol)

312. RXN-6382 (RXN_6382_NADP_c)
   NADP+ + H2O + 3-aminopropanal => 2 H+ + NADPH + beta;-alanine  (cytosol)

313. HOMOGLUTATHIONE-SYNTHASE-RXN (HOMOGLUTATHIONE_SYNTHASE_RXN_c)
   beta;-alanine + ATP + L-GAMMA-GLUTAMYLCYSTEINE_c => H+ + phosphate + ADP + homoglutathione  (cytosol)
   Genes: GLYMA.03G240600

314. RXN-12529 (RXN_12529_c)
   GSH + homoglutathione => Glycine + gamma;-Glu-Cys-gamma;-Glu-Cys-beta;-Ala  (cytosol)
   Genes: GLYMA.03G165000 or GLYMA.19G166400 or G-14597

315. GLUTATHIONE-SYN-RXN (GLUTATHIONE_SYN_RXN_c)
   ATP + Glycine + L-GAMMA-GLUTAMYLCYSTEINE_c => H+ + GSH + phosphate + ADP  (cytosol)
   Genes: GLYMA.19G237900 or GLYMA.19G237800 or GLYMA.19G237700 or GLYMA.03G240600

316. Formaldehyde dehydrogenase (glutathione) (1_2_1_1_RXN_c)
   NAD + formaldehyde + GSH => H+ + NADH + S-formylglutathione  (cytosol)
   Genes: GLYMA.10G041000 or GLYMA.03G168700 or GLYMA.19G170100

317. S-FORMYLGLUTATHIONE-HYDROLASE-RXN (S_FORMYLGLUTATHIONE_HYDROLASE_RXN_c)
   H2O + S-formylglutathione => H+ + Formate + GSH  (cytosol)
   Genes: GLYMA.10G106900 or GLYMA.02G186700

318. 1.8.5.1-RXN (1_8_5_1_RXN_c)
   2 GSH + L-dehydro-ascorbate => H+ + glutathione disulfide + L-ascorbate  (cytosol)
   Genes: GLYMA.18G040100 or GLYMA.11G216400 or GLYMA.20G240300 or GLYMA.14G096700 or GLYMA.09G280900 or GLYMA.06G052600 or GLYMA.15G010700 or GLYMA.04G051900 or GLYMA.02G263800 or GLYMA.08G209900 or GLYMA.17G227700 or GLYMA.14G057300 or GLYMA.13G363100 or GLYMA.07G032600 or GLYMA.03G056300 or GLYMA.10G291100

319. ETHYL-RXN (ETHYL_RXN_c)
   H+ + oxygen + L-ascorbate + 1-aminocyclopropane-1-carboxylate => CO2 + 2 H2O + L-dehydro-ascorbate + ethylene + hydrogen cyanide  (cytosol)
   Genes: GLYMA.11G035300 or GLYMA.09G107100 or GLYMA.11G035700 or GLYMA.17G144300 or GLYMA.05G112800 or GLYMA.08G029200 or GLYMA.14G049200 or GLYMA.05G062400 or GLYMA.04G170500 or GLYMA.02G268200 or GLYMA.06G117200 or GLYMA.17G009800 or GLYMA.16G077900 or GLYMA.07G129000 or GLYMA.14G049500 or GLYMA.04G245900 or GLYMA.14G048900 or GLYMA.08G050400 or GLYMA.15G112700 or GLYMA.02G268400 or GLYMA.09G008400 or GLYMA.02G268000 or GLYMA.14G049000 or GLYMA.02G268500 or GLYMA.07G264200 or GLYMA.01G008400 or GLYMA.17G169100 or GLYMA.05G222400

320. L-3-CYANOALANINE-SYNTHASE-RXN (L_3_CYANOALANINE_SYNTHASE_RXN_c)
   L-cysteine + hydrogen cyanide => H+ + 3-cyano-L-alanine + hydrogen sulfide  (cytosol)

321. 3-CYANOALANINE-HYDRATASE-RXN (3_CYANOALANINE_HYDRATASE_RXN_c)
   H+ + H2O + 3-cyano-L-alanine => L-Asparagine  (cytosol)
   Genes: GLYMA.11G180900 or GLYMA.12G092300

322. ASPARAGINE__TRNA_LIGASE_RXN_c
   H+ + ATP + L-Asparagine + ASN-tRNAs_c => diphosphate + AMP + L-asparaginyl-tRNAasn  (cytosol)
   Genes: GLYMA.09G110400 or GLYMA.05G224000 or GLYMA.17G142000 or GLYMA.08G031100 or GLYMA.16G083800 or GLYMA.05G059500 or GLYMA.03G089300

323. pASN_biomass
   L-asparaginyl-tRNAasn + Protein-polymerisation-cost_c + Protein-processing-cost_c + Protein-tranlocation-cost_c => ASN-tRNAs_c  (cytosol)

324. 3.5.5.4-RXN (3_5_5_4_RXN_c)
   H+ + 2 H2O + 3-cyano-L-alanine => L-aspartate + ammonium  (cytosol)
   Genes: GLYMA.11G180900 or GLYMA.12G092300

325. ASNSYNA-RXN (ASNSYNA_RXN_c)
   ATP + L-aspartate + ammonium => H+ + diphosphate + L-Asparagine + AMP  (cytosol)
   Genes: GLYMA.20G025400 or GLYMA.09G131000 or GLYMA.11G171400 or GLYMA.11G240200 or GLYMA.18G017200 or GLYMA.11G170300 or GLYMA.18G061100 or GLYMA.14G195000 or GLYMA.02G228100

326. ASNSYNB-RXN (ASNSYNB_RXN_c)
   H2O + ATP + L-aspartate + L-glutamine => H+ + L-glutamate + diphosphate + L-Asparagine + AMP  (cytosol)
   Genes: GLYMA.20G025400 or GLYMA.09G131000 or GLYMA.11G171400 or GLYMA.11G240200 or GLYMA.18G017200 or GLYMA.11G170300 or GLYMA.18G061100 or GLYMA.14G195000 or GLYMA.02G228100

327. 2.6.1.22-RXN (2_6_1_22_RXN_c)
   2-oxoglutarate + (S)-3-amino-2-methylpropanoate <=> L-glutamate + (S)-methylmalonate-semialdehyde  (cytosol)

328. RXN-14056 (RXN_14056_c)
   (R)-methylmalonate-semialdehyde <=> (S)-methylmalonate-semialdehyde  (cytosol)

329. 2.6.1.49-RXN (2_6_1_49_RXN_c)
   2-oxoglutarate + L-dopa <=> L-glutamate + 3,4-dihydroxyphenylpyruvate  (cytosol)

330. RXN-7632 (RXN_7632_c)
   H+ + NADPH + 3,4-dihydroxyphenylpyruvate => NADP+ + (R)-3- (3,4-dihydroxyphenyl)lactate  (cytosol)
   Genes: GLYMA.07G019900 or GLYMA.15G016100

331. RXN-7633 (RXN_7633_c)
   caffeoyl-CoA + (R)-3- (3,4-dihydroxyphenyl)lactate => CoA + rosmarinate  (cytosol)
   Genes: GLYMA.17G206400

332. 2.6.1.80-RXN (2_6_1_80_RXN_c)
   2-oxoglutarate + nicotianamine <=> 3''-deamino-3''-oxonicotianamine + L-glutamate  (cytosol)
   Genes: GLYMA.13G295000 or GLYMA.12G205900 or GLYMA.13G294900

333. 1.1.1.285-RXN (1_1_1_285_RXN_NADP_c)
   H+ + NADPH + 3''-deamino-3''-oxonicotianamine => NADP+ + 2'-deoxymugineate  (cytosol)
   Genes: GLYMA.09G169800

334. 1.1.1.285-RXN (1_1_1_285_RXN_NAD_c)
   H+ + NADH + 3''-deamino-3''-oxonicotianamine => NAD + 2'-deoxymugineate  (cytosol)
   Genes: GLYMA.09G169800

335. GPT (ALANINE_AMINOTRANSFERASE_RXN_c)
   2-oxoglutarate + L-ALPHA-ALANINE_c <=> pyruvate + L-glutamate  (cytosol)
   Genes: GLYMA.02G038100 or GLYMA.01G026700 or GLYMA.16G013900 or GLYMA.07G045900 or GLYMA.01G027400 or GLYMA.02G037600

336. ASPAMINOTRANS-RXN (ASPAMINOTRANS_RXN_c)
   2-oxoglutarate + L-aspartate <=> L-glutamate + Oxaloacetate  (cytosol)
   Genes: GLYMA.08G138800 or GLYMA.11G238300 or GLYMA.11G238200 or GLYMA.05G181000 or GLYMA.18G019100 or GLYMA.18G177700 or GLYMA.06G082400 or GLYMA.03G037700 or GLYMA.17G216000 or GLYMA.04G080700 or GLYMA.14G111800 or GLYMA.01G131100 or GLYMA.06G275700 or GLYMA.16G203600 or GLYMA.09G152700 or GLYMA.12G129700

337. Isoleucine transaminase (BRANCHED_CHAINAMINOTRANSFERILEU_RXN_c)
   2-oxoglutarate + L-Isoleucine <=> L-glutamate + (S)-3-methyl-2-oxopentanoate  (cytosol)
   Genes: GLYMA.10G156700 or GLYMA.03G240100

338. BRANCHED-CHAINAMINOTRANSFERLEU-RXN (BRANCHED_CHAINAMINOTRANSFERLEU_RXN_c)
   2-oxoglutarate + L-Leucine <=> L-glutamate + 4-methyl-2-oxopentanoate  (cytosol)
   Genes: GLYMA.01G196300 or GLYMA.08G063300 or GLYMA.07G186100 or GLYMA.08G063200 or GLYMA.11G045300 or GLYMA.08G063000 or GLYMA.04G049200 or GLYMA.07G186000 or GLYMA.06G050100 or GLYMA.01G027400 or GLYMA.02G037600 or GLYMA.07G168700 or GLYMA.10G156700 or GLYMA.03G240100

339. Valine transaminase (BRANCHED_CHAINAMINOTRANSFERVAL_RXN_c)
   2-oxoglutarate + L-Valine <=> L-glutamate + 3-methyl-2-oxobutanoate  (cytosol)
   Genes: GLYMA.10G156700 or GLYMA.03G240100

340. 3_CH3_2_OXOBUTANOATE_OH_CH3_XFER_RXN_c
   H2O + METHYLENE-THF_c + 3-methyl-2-oxobutanoate => 2-dehydropantoate + Tetrahydrofolate  (cytosol)
   Genes: GLYMA.09G254700 or GLYMA.18G238300 or GLYMA.07G064600

341. 2-DEHYDROPANTOATE-REDUCT-RXN (2_DEHYDROPANTOATE_REDUCT_RXN_c)
   H+ + NADPH + 2-dehydropantoate => NADP+ + (R)-pantoate  (cytosol)

342. PANTOATE-BETA-ALANINE-LIG-RXN (PANTOATE_BETA_ALANINE_LIG_RXN_c)
   (R)-pantoate + beta;-alanine + ATP => H+ + diphosphate + AMP + (R)-pantothenate  (cytosol)
   Genes: GLYMA.18G172500 or GLYMA.08G355700

343. PANTOTHENATE-KIN-RXN (PANTOTHENATE_KIN_RXN_c)
   ATP + (R)-pantothenate => H+ + ADP + (R)-4'-phosphopantothenate  (cytosol)
   Genes: GLYMA.20G071800 or GLYMA.08G285700 or GLYMA.05G037900 or GLYMA.18G139100 or GLYMA.13G146900 or GLYMA.06G182100 or GLYMA.06G245000 or GLYMA.10G122400 or GLYMA.17G089200

344. P-PANTOCYSLIG-RXN (P_PANTOCYSLIG_RXN_c)
   L-cysteine + CTP + (R)-4'-phosphopantothenate => H+ + diphosphate + CMP + R-4'-phosphopantothenoyl-L-cysteine  (cytosol)
   Genes: GLYMA.06G107500 or GLYMA.04G254600

345. P-PANTOCYSDECARB-RXN (P_PANTOCYSDECARB_RXN_c)
   H+ + R-4'-phosphopantothenoyl-L-cysteine => CO2 + 4'-phosphopantetheine  (cytosol)
   Genes: GLYMA.18G223500 or GLYMA.09G266900 or GLYMA.18G223400 or GLYMA.18G223700 or GLYMA.07G082800 or GLYMA.09G267000 or GLYMA.09G167700 or GLYMA.18G223800 or GLYMA.03G020900

346. PANTEPADENYLYLTRAN-RXN (PANTEPADENYLYLTRAN_RXN_c)
   H+ + ATP + 4'-phosphopantetheine => diphosphate + 3'-dephospho-CoA  (cytosol)
   Genes: GLYMA.02G276900 or GLYMA.01G173000

347. DEPHOSPHOCOAKIN-RXN (DEPHOSPHOCOAKIN_RXN_c)
   ATP + 3'-dephospho-CoA => H+ + CoA + ADP  (cytosol)
   Genes: GLYMA.06G269300 or GLYMA.03G212300 or GLYMA.19G209400

348. GLURS-RXN (GLURS_RXN_c)
   H+ + L-glutamate + ATP + GLT-tRNAs_c => diphosphate + AMP + L-glutamyl-tRNAGlu  (cytosol)
   Genes: GLYMA.10G125700 or GLYMA.14G153800 or GLYMA.10G141500 or GLYMA.07G124000 or GLYMA.03G097900 or GLYMA.20G090100

349. pGLU_biomass
   L-glutamyl-tRNAGlu + Protein-polymerisation-cost_c + Protein-processing-cost_c + Protein-tranlocation-cost_c => GLT-tRNAs_c  (cytosol)

350. GLUTAMINESYN-RXN (GLUTAMINESYN_RXN_c)
   L-glutamate + ATP + ammonium => H+ + phosphate + ADP + L-glutamine  (cytosol)
   Genes: GLYMA.12G109200 or GLYMA.10G060200 or GLYMA.15G102000 or GLYMA.09G173200 or GLYMA.13G210800 or GLYMA.07G104500 or GLYMA.02G244000 or GLYMA.02G127500 or GLYMA.15G186600 or GLYMA.18G041100 or GLYMA.14G213300 or GLYMA.14G213200 or GLYMA.11G215500 or GLYMA.02G243900

351. 6.3.5.7-RXN (6_3_5_7_RXN_c)
   H2O + ATP + L-glutamine + L-glutamyl-tRNAGln => H+ + L-glutamate + phosphate + ADP + L-glutaminyl-tRNAgln  (cytosol)
   Genes: GLYMA.08G106200 or GLYMA.05G240000 or GLYMA.08G047100 or GLYMA.08G311400 or GLYMA.18G104200 or GLYMA.05G149500 or GLYMA.05G199000 or GLYMA.08G006300 or GLYMA.08G106000

352. pGLN_biomass
   L-glutaminyl-tRNAgln + Protein-polymerisation-cost_c + Protein-processing-cost_c + Protein-tranlocation-cost_c => GLN-tRNAs_c  (cytosol)

353. GLUTAMINE--TRNA-LIGASE-RXN (GLUTAMINE__TRNA_LIGASE_RXN_c)
   ATP + L-glutamine + GLN-tRNAs_c => diphosphate + AMP + L-glutaminyl-tRNAgln  (cytosol)
   Genes: GLYMA.17G205500 or GLYMA.20G117100 or GLYMA.10G272800 or GLYMA.06G203400

354. GLUTDECARBOX-RXN (GLUTDECARBOX_RXN_c)
   H+ + L-glutamate => CO2 + 4-AMINO-BUTYRATE_c  (cytosol)
   Genes: GLYMA.08G091500 or GLYMA.02G241400 or GLYMA.14G211100 or GLYMA.16G218500 or GLYMA.11G213000 or GLYMA.05G136100 or GLYMA.09G168900 or GLYMA.08G091300 or GLYMA.08G091400 or GLYMA.18G043600

355. GLUTKIN-RXN (GLUTKIN_RXN_c)
   L-glutamate + ATP => ADP + gamma;-L-glutamyl 5-phosphate  (cytosol)
   Genes: GLYMA.14G110800 or GLYMA.14G065600 or GLYMA.01G099800 or GLYMA.07G137300 or GLYMA.18G034300 or GLYMA.18G188000 or GLYMA.03G069400 or GLYMA.02G251100

356. L-GLN-FRUCT-6-P-AMINOTRANS-RXN (L_GLN_FRUCT_6_P_AMINOTRANS_RXN_c)
   beta;-D-fructofuranose 6-phosphate + L-glutamine <=> L-glutamate + D-glucosamine 6-phosphate  (cytosol)
   Genes: GLYMA.09G249100 or GLYMA.18G243300

357. GLUCOSAMINEPNACETYLTRANS-RXN (GLUCOSAMINEPNACETYLTRANS_RXN_c)
   acetyl-CoA + D-glucosamine 6-phosphate => H+ + CoA + N-acetyl-D-glucosamine 6-phosphate  (cytosol)
   Genes: GLYMA.02G126500 or GLYMA.04G224700 or GLYMA.04G163300 or GLYMA.06G162000 or GLYMA.03G195900

358. PHOSACETYLGLUCOSAMINEMUT-RXN (PHOSACETYLGLUCOSAMINEMUT_RXN_c)
   N-acetyl-alpha;-D-glucosamine 1-phosphate <=> N-acetyl-D-glucosamine 6-phosphate  (cytosol)
   Genes: GLYMA.16G093000 or GLYMA.01G201300 or GLYMA.01G201400 or GLYMA.20G095000 or GLYMA.16G093100 or GLYMA.07G096600 or GLYMA.16G093300

359. phenylalanine transaminase (PHEAMINOTRANS_RXN_c)
   L-glutamate + 2-oxo-3-phenylpropanoate <=> 2-oxoglutarate + L-Phenylalanine  (cytosol)
   Genes: GLYMA.06G235900 or GLYMA.12G161500 or GLYMA.06G235500

360. 1.14.11.18-RXN (1_14_11_18_RXN_c)
   oxygen + 2-oxoglutarate + phytanoyl-CoA => CO2 + succinate + 2-hydroxyphytanoyl-CoA  (cytosol)
   Genes: GLYMA.20G017500 or GLYMA.07G219300

361. 1.14.11.20-RXN (1_14_11_20_RXN_c)
   oxygen + 2-oxoglutarate + desacetoxyvindoline => CO2 + succinate + 17-O-deacetylvindoline  (cytosol)
   Genes: GLYMA.03G103700 or GLYMA.03G104100 or GLYMA.15G257400 or GLYMA.16G197500 or GLYMA.09G145400 or GLYMA.08G169900 or GLYMA.09G145200 or GLYMA.10G007500 or GLYMA.16G197700 or GLYMA.03G104200 or GLYMA.07G119700 or GLYMA.15G257500 or GLYMA.10G007700 or GLYMA.18G164100 or GLYMA.08G351800 or GLYMA.09G145000 or GLYMA.16G194700 or GLYMA.08G169700 or GLYMA.09G145300 or GLYMA.20G088400 or GLYMA.09G144800 or GLYMA.15G257600 or GLYMA.08G351900 or GLYMA.15G257300 or GLYMA.09G144900 or GLYMA.13G121700 or GLYMA.09G144700 or GLYMA.08G352000

362. 1.5.1.8-RXN (1_5_1_8_RXN_c)
   H+ + NADPH + 2-oxoglutarate + L-lysine => NADP+ + H2O + L-saccharopine  (cytosol)
   Genes: GLYMA.13G115500 or GLYMA.17G044300

363. 1.5.1.7-RXN (1_5_1_7_RXN_c)
   NAD + H2O + L-saccharopine => H+ + NADH + 2-oxoglutarate + L-lysine  (cytosol)
   Genes: GLYMA.13G115500 or GLYMA.17G044300

364. 2_AMINOADIPATE_AMINOTRANSFERASE_RXN_c
   2-oxoglutarate + CPD-468_c => L-glutamate + 2K-ADIPATE_c  (cytosol)

365. PROLINE-MULTI (PROLINE_MULTI_c)
   H+ + NADPH + L-glutamate + ATP => NADP+ + phosphate + ADP + L-GLUTAMATE GAMMA-SEMIALDEHYDE c  (cytosol)

366. RXN-14116 (RXN_14116_c)
   NAD + H2O + L-GLUTAMATE GAMMA-SEMIALDEHYDE c => 2 H+ + NADH + L-glutamate  (cytosol)
   Genes: GLYMA.17G097800 or GLYMA.05G029200 or GLYMA.17G097700 or GLYMA.20G086900 or GLYMA.05G029100

367. PSERTRANSAMPYR-RXN (PSERTRANSAMPYR_RXN_c)
   L-glutamate + 2-oxo-3-hydroxy-4-phosphobutanoate => 2-oxoglutarate + 4-phospho-hydroxy-L-threonine  (cytosol)
   Genes: GLYMA.19G232600 or GLYMA.02G041900 or GLYMA.01G159800 or GLYMA.11G084400

368. 2.5.1.64-RXN (2_5_1_64_RXN_c)
   H+ + 2-oxoglutarate + isochorismate => CO2 + 2-succinyl-5-enolpyruvyl-6-hydroxy-3-cyclohexene-1-carboxylate  (cytosol)
   Genes: GLYMA.U045400 or GLYMA.15G277400 or GLYMA.U045500 or GLYMA.15G277100 or GLYMA.17G262200 or GLYMA.19G195600 or GLYMA.03G011400 or GLYMA.01G000100 or GLYMA.03G000400 or GLYMA.13G107000 or GLYMA.15G276800

369. RXN-9310 (RXN_9310_c)
   2-succinyl-5-enolpyruvyl-6-hydroxy-3-cyclohexene-1-carboxylate => pyruvate + (1R,6R)-6-hydroxy-2-succinylcyclohexa-2,4-diene-1-carboxylate  (cytosol)
   Genes: GLYMA.15G276800 or GLYMA.U045400 or GLYMA.15G277400 or GLYMA.U045500 or GLYMA.15G277100 or GLYMA.17G262200 or GLYMA.19G195600 or GLYMA.03G011400 or GLYMA.01G000100 or GLYMA.03G000400 or GLYMA.13G107000

370. O-SUCCINYLBENZOATE-COA-SYN-RXN (O_SUCCINYLBENZOATE_COA_SYN_RXN_c)
   (1R,6R)-6-hydroxy-2-succinylcyclohexa-2,4-diene-1-carboxylate => H2O + 2-succinylbenzoate  (cytosol)
   Genes: GLYMA.15G276800 or GLYMA.U045400 or GLYMA.15G277400 or GLYMA.U045500 or GLYMA.15G277100 or GLYMA.17G262200 or GLYMA.19G195600 or GLYMA.03G011400 or GLYMA.01G000100 or GLYMA.03G000400 or GLYMA.13G107000

371. O-SUCCINYLBENZOATE-COA-LIG-RXN (O_SUCCINYLBENZOATE_COA_LIG_RXN_c)
   CoA + ATP + 2-succinylbenzoate => diphosphate + AMP + 4-(2'-carboxyphenyl)-4-oxobutyryl-CoA  (cytosol)
   Genes: GLYMA.09G024500 or GLYMA.15G130500

372. NAPHTHOATE-SYN-RXN (NAPHTHOATE_SYN_RXN_c)
   H+ + 4-(2'-carboxyphenyl)-4-oxobutyryl-CoA => H2O + 1,4-dihydroxy-2-naphthoyl-CoA  (cytosol)
   Genes: GLYMA.08G285500 or GLYMA.18G139700

373. RXN-9311 (RXN_9311_c)
   H2O + 1,4-dihydroxy-2-naphthoyl-CoA => H+ + CoA + 1,4-dihydroxy-2-naphthoate  (cytosol)
   Genes: GLYMA.15G276800 or GLYMA.09G236400 or GLYMA.09G236500 or GLYMA.18G260800 or GLYMA.15G185800 or GLYMA.U045400 or GLYMA.09G236300 or GLYMA.15G277400 or GLYMA.U045500 or GLYMA.15G277100 or GLYMA.17G262200 or GLYMA.02G170200 or GLYMA.19G195600 or GLYMA.03G011400 or GLYMA.01G000100 or GLYMA.03G000400 or GLYMA.13G107000 or GLYMA.09G080500

374. DMK-RXN (DMK_RXN_c)
   H+ + all-trans-octaprenyl diphosphate + 1,4-dihydroxy-2-naphthoate => CO2 + diphosphate + demethylmenaquinol-8  (cytosol)

375. ADOMET-DMK-METHYLTRANSFER-RXN (ADOMET_DMK_METHYLTRANSFER_RXN_c)
   S-adenosyl-L-methionine + demethylmenaquinol-8 => H+ + S-adenosyl-L-homocysteine + menaquinol-8  (cytosol)

376. RXN-9190 (RXN_9190_c)
   H+ + 1,4-dihydroxy-2-naphthoate + all-trans-heptaprenyl diphosphate => CO2 + diphosphate + demethylmenaquinol-7  (cytosol)

377. RXN-9191 (RXN_9191_c)
   S-adenosyl-L-methionine + demethylmenaquinol-7 => H+ + S-adenosyl-L-homocysteine + menaquinol-7  (cytosol)
   Genes: GLYMA.13G280900

378. RXN-9204 (RXN_9204_c)
   H+ + all-trans-nonaprenyl diphosphate + 1,4-dihydroxy-2-naphthoate => CO2 + diphosphate + demethylmenaquinol-9  (cytosol)

379. RXN-9205 (RXN_9205_c)
   S-adenosyl-L-methionine + demethylmenaquinol-9 => H+ + S-adenosyl-L-homocysteine + menaquinol-9  (cytosol)

380. RXN-9217 (RXN_9217_c)
   H+ + 1,4-dihydroxy-2-naphthoate + all-trans-hexaprenyl diphosphate => CO2 + diphosphate + demethylmenaquinol-6  (cytosol)

381. RXN-9220 (RXN_9220_c)
   S-adenosyl-L-methionine + demethylmenaquinol-6 => H+ + S-adenosyl-L-homocysteine + menaquinol-6  (cytosol)

382. RXN-7614 (RXN_7614_c)
   CoA + ATP + 2-succinylbenzoate => phosphate + ADP + 4-(2'-carboxyphenyl)-4-oxobutyryl-CoA  (cytosol)
   Genes: GLYMA.09G024500 or GLYMA.15G130500

383. 2.6.1.58-RXN (2_6_1_58_RXN_c)
   pyruvate + L-Phenylalanine <=> L-ALPHA-ALANINE_c + 2-oxo-3-phenylpropanoate  (cytosol)
   Genes: GLYMA.01G027400 or GLYMA.02G037600

384. 2.6.1.18-RXN (2_6_1_18_RXN_c)
   L-ALPHA-ALANINE_c + malonate semialdehyde => pyruvate + beta;-alanine  (cytosol)

385. RXN-6461 (RXN_6461_c)
   S-adenosyl-L-methionine + beta;-alanine => H+ + S-adenosyl-L-homocysteine + N-methyl-beta;-alanine  (cytosol)
   Genes: GLYMA.13G263200 or GLYMA.15G241100

386. RXN-6462 (RXN_6462_c)
   S-adenosyl-L-methionine + N-methyl-beta;-alanine => H+ + S-adenosyl-L-homocysteine + N,N-dimethyl-beta;-alanine  (cytosol)
   Genes: GLYMA.13G263200 or GLYMA.15G241100

387. RXN-6464 (RXN_6464_c)
   S-adenosyl-L-methionine + N,N-dimethyl-beta;-alanine => H+ + S-adenosyl-L-homocysteine + beta;-alanine betaine  (cytosol)
   Genes: GLYMA.13G263200 or GLYMA.15G241100

388. D-ALANINE-AMINOTRANSFERASE-RXN (D_ALANINE_AMINOTRANSFERASE_RXN_c)
   2-oxoglutarate + D-alanine <=> pyruvate + D-glutamate  (cytosol)
   Genes: GLYMA.19G237000

389. DLACTDEHYDROGNAD-RXN (DLACTDEHYDROGNAD_RXN_c)
   H+ + NADH + pyruvate => NAD + (R)-lactate  (cytosol)

390. D-LACTATE-DEHYDROGENASE-CYTOCHROME-RXN (D_LACTATE_DEHYDROGENASE_CYTOCHROME_RXN_c)
   2 an oxidized c-type cytochrome + (R)-lactate => 2 H+ + pyruvate + 2 a reduced c-type cytochrome  (cytosol)
   Genes: GLYMA.08G143300 or GLYMA.03G205500

391. L-LACTATE-DEHYDROGENASE-RXN (L_LACTATE_DEHYDROGENASE_RXN_c)
   H+ + NADH + pyruvate => NAD + (S)-lactate  (cytosol)
   Genes: GLYMA.05G058100 or GLYMA.17G140600 or GLYMA.11G031600 or GLYMA.01G210400

392. PYRUVATEORTHOPHOSPHATE-DIKINASE-RXN (PYRUVATEORTHOPHOSPHATE_DIKINASE_RXN_c)
   pyruvate + phosphate + ATP => H+ + diphosphate + phosphoenolpyruvate + AMP  (cytosol)
   Genes: GLYMA.17G020600 or GLYMA.07G253700 or GLYMA.06G252400

393. 2PGADEHYDRAT-RXN (2PGADEHYDRAT_RXN_c)
   2-phospho-D-glycerate <=> H2O + phosphoenolpyruvate  (cytosol)
   Genes: GLYMA.15G235300 or GLYMA.19G068500 or GLYMA.04G157000 or GLYMA.03G190500 or GLYMA.19G190900 or GLYMA.02G304200 or GLYMA.15G207600 or GLYMA.04G144300 or GLYMA.14G009600 or GLYMA.04G173400 or GLYMA.09G153900 or GLYMA.06G208200 or GLYMA.16G204600

394. 4.4.1.19-RXN (4_4_1_19_RXN_c)
   H+ + phosphoenolpyruvate + Sulfite => (2R)-phospho-3-sulfolactate  (cytosol)
   Genes: GLYMA.07G186900 or GLYMA.08G062300

395. KDO-8PSYNTH-RXN (KDO_8PSYNTH_RXN_c)
   H2O + phosphoenolpyruvate + D-arabinose 5-phosphate => phosphate + 3-deoxy-D-manno-octulosonate 8-phosphate  (cytosol)
   Genes: GLYMA.18G248300 or GLYMA.09G244900

396. KDO-8PPHOSPHAT-RXN (KDO_8PPHOSPHAT_RXN_c)
   H2O + 3-deoxy-D-manno-octulosonate 8-phosphate => phosphate + 3-deoxy-D-manno-octulosonate  (cytosol)

397. CPM-KDOSYNTH-RXN (CPM_KDOSYNTH_RXN_c)
   CTP + 3-deoxy-D-manno-octulosonate => diphosphate + CMP-3-deoxy-D-manno-octulosonate  (cytosol)
   Genes: GLYMA.17G115900 or GLYMA.06G245100 or GLYMA.12G151500

398. KDOTRANS-RXN (KDOTRANS_RXN_c)
   CMP-3-deoxy-D-manno-octulosonate + lipid IVA => H+ + CMP + alpha;-Kdo-(2rarr;6)-lipid IVA  (cytosol)
   Genes: GLYMA.13G150200 or GLYMA.10G065300

399. KDOTRANS2-RXN (KDOTRANS2_RXN_c)
   CMP-3-deoxy-D-manno-octulosonate + alpha;-Kdo-(2rarr;6)-lipid IVA => H+ + CMP + alpha;-Kdo-(2->4)-alpha;-Kdo-(2->6)-lipid IVA  (cytosol)
   Genes: GLYMA.13G150200 or GLYMA.10G065300

400. PEPCARBOX-RXN (PEPCARBOX_RXN_c)
   phosphoenolpyruvate + hydrogen carbonate => phosphate + Oxaloacetate  (cytosol)
   Genes: GLYMA.02G118400 or GLYMA.13G290700 or GLYMA.02G117600 or GLYMA.02G118200 or GLYMA.06G229900 or GLYMA.13G270400 or GLYMA.12G161300 or GLYMA.02G130700 or GLYMA.02G117700 or GLYMA.01G091000 or GLYMA.10G205500 or GLYMA.02G117900 or GLYMA.02G117500 or GLYMA.06G277500 or GLYMA.12G229400 or GLYMA.12G210600

401. 4.1.1.32-RXN (4_1_1_32_RXN_c)
   GTP + Oxaloacetate => CO2 + phosphoenolpyruvate + GDP  (cytosol)
   Genes: GLYMA.08G273100 or GLYMA.01G019200 or GLYMA.04G089700 or GLYMA.09G203500 or GLYMA.01G097400 or GLYMA.06G001500

402. PEPDEPHOS-RXN (PEPDEPHOS_RXN_c)
   H+ + ADP + phosphoenolpyruvate => pyruvate + ATP  (cytosol)
   Genes: GLYMA.10G227800 or GLYMA.20G189300 or GLYMA.10G141600 or GLYMA.20G136200 or GLYMA.12G072800 or GLYMA.10G201100 or GLYMA.08G226500 or GLYMA.07G224800 or GLYMA.10G065000 or GLYMA.02G165300 or GLYMA.10G178900 or GLYMA.13G061000 or GLYMA.16G152300 or GLYMA.02G071000 or GLYMA.13G149800 or GLYMA.05G000700 or GLYMA.16G173100 or GLYMA.01G200200 or GLYMA.20G211200 or GLYMA.02G071100 or GLYMA.10G255100 or GLYMA.09G126300 or GLYMA.20G164500 or GLYMA.03G189700 or GLYMA.20G024800 or GLYMA.19G000700 or GLYMA.02G165000 or GLYMA.19G190100 or GLYMA.11G041900 or GLYMA.05G095000 or GLYMA.05G098000

403. L-tryptophan--pyruvate aminotransferase (RXN_10139_c)
   pyruvate + L-Tryptophan <=> L-ALPHA-ALANINE_c + indole-3-pyruvate  (cytosol)
   Genes: GLYMA.01G027400 or GLYMA.04G186700 or GLYMA.05G040400 or GLYMA.06G179000 or GLYMA.02G037600 or GLYMA.17G086500

404. indole-3-pyruvate monooxygenase (RXNDQC_2_c)
   H+ + NADPH + oxygen + indole-3-pyruvate => NADP+ + CO2 + H2O + indole-3-acetate  (cytosol)
   Genes: GLYMA.17G205800 or GLYMA.17G189700 or GLYMA.03G169600 or GLYMA.04G079700 or GLYMA.10G041800 or GLYMA.06G081300 or GLYMA.06G120700 or GLYMA.19G206200 or GLYMA.13G128800 or GLYMA.14G141200 or GLYMA.20G080000 or GLYMA.09G190700 or GLYMA.10G128700 or GLYMA.04G070100 or GLYMA.05G231100 or GLYMA.07G086200 or GLYMA.08G038600 or GLYMA.03G208900 or GLYMA.14G128200 or GLYMA.04G213600 or GLYMA.06G152700 or GLYMA.06G072100 or GLYMA.19G170800 or GLYMA.04G242500

405. 2.4.1.121-RXN (2_4_1_121_RXN_c)
   UDP-alpha;-D-glucose + indole-3-acetate => UDP + indole-3-acetyl-beta;-1-D-glucose  (cytosol)
   Genes: GLYMA.02G231000 or GLYMA.11G164600 or GLYMA.14G198100 or GLYMA.14G198300 or GLYMA.10G262700 or GLYMA.17G166500

406. RXN-3121 (RXN_3121_c)
   indole-3-acetyl-beta;-1-D-glucose <=> indole-3-acetyl-beta;-4-D-glucose  (cytosol)

407. RXN-3122 (RXN_3122_c)
   indole-3-acetyl-beta;-1-D-glucose <=> indole-3-acetyl-beta;-6-D-glucose  (cytosol)

408. RXN-10429 (RXN_10429_c)
   indole-3-acetate + ATP + Glycine => H+ + diphosphate + AMP + indole-3-acetyl-glycine  (cytosol)
   Genes: GLYMA.02G154600 or GLYMA.17G165500 or GLYMA.10G019700 or GLYMA.05G101300 or GLYMA.17G165300 or GLYMA.02G125600 or GLYMA.11G051600 or GLYMA.01G190600 or GLYMA.12G103500 or GLYMA.06G301000 or GLYMA.06G260800 or GLYMA.13G304000 or GLYMA.12G197800 or GLYMA.12G141000 or GLYMA.13G284600 or GLYMA.12G216700

409. RXN-10430 (RXN_10430_c)
   L-Isoleucine + indole-3-acetate + ATP => H+ + diphosphate + AMP + indole-3-acetyl-isoleucine  (cytosol)
   Genes: GLYMA.17G165500 or GLYMA.05G101300 or GLYMA.17G165300 or GLYMA.02G125600 or GLYMA.11G051600 or GLYMA.01G190600 or GLYMA.12G103500 or GLYMA.06G301000 or GLYMA.06G260800 or GLYMA.13G304000 or GLYMA.12G197800 or GLYMA.12G141000 or GLYMA.13G284600 or GLYMA.12G216700

410. RXN-10432 (RXN_10432_c)
   indole-3-acetate + ATP + L-Tyrosine => H+ + diphosphate + AMP + indole-3-acetyl-tyrosine  (cytosol)
   Genes: GLYMA.02G154600 or GLYMA.17G165500 or GLYMA.10G019700 or GLYMA.05G101300 or GLYMA.17G165300 or GLYMA.02G125600 or GLYMA.11G051600 or GLYMA.01G190600 or GLYMA.12G103500 or GLYMA.06G301000 or GLYMA.06G260800 or GLYMA.13G304000 or GLYMA.12G197800 or GLYMA.12G141000 or GLYMA.13G284600 or GLYMA.12G216700

411. RXN-10433 (RXN_10433_c)
   indole-3-acetate + ATP + L-Tryptophan => H+ + diphosphate + AMP + indole-3-acetyl-tryptophan  (cytosol)
   Genes: GLYMA.02G154600 or GLYMA.17G165500 or GLYMA.10G019700 or GLYMA.05G101300 or GLYMA.17G165300 or GLYMA.02G125600 or GLYMA.11G051600 or GLYMA.01G190600 or GLYMA.12G103500 or GLYMA.06G301000 or GLYMA.06G260800 or GLYMA.13G304000 or GLYMA.12G197800 or GLYMA.12G141000 or GLYMA.13G284600 or GLYMA.12G216700

412. RXN-10434 (RXN_10434_c)
   indole-3-acetate + ATP + L-proline => H+ + diphosphate + AMP + indole-3-acetyl-proline  (cytosol)
   Genes: GLYMA.17G165500

413. RXN-2944 (RXN_2944_c)
   indole-3-acetate + L-ALPHA-ALANINE_c + ATP => H+ + diphosphate + AMP + indole-3-acetyl-alanine  (cytosol)
   Genes: GLYMA.02G154600 or GLYMA.10G019700 or GLYMA.12G103500 or GLYMA.06G301000 or GLYMA.06G260800 or GLYMA.13G304000 or GLYMA.12G197800 or GLYMA.12G141000 or GLYMA.13G284600 or GLYMA.12G216700

414. IAA-Ala conjugate hydrolase (RXN_2981_c)
   H2O + indole-3-acetyl-alanine => indole-3-acetate + L-ALPHA-ALANINE_c  (cytosol)
   Genes: GLYMA.07G013200 or GLYMA.08G197100 or GLYMA.07G013100 or GLYMA.08G197300 or GLYMA.08G196800 or GLYMA.18G132000 or GLYMA.08G197000 or GLYMA.08G292000 or GLYMA.08G197200 or GLYMA.15G022300 or GLYMA.13G352400 or GLYMA.07G013300 or GLYMA.08G196900

415. RXN-2945 (RXN_2945_c)
   indole-3-acetate + ATP + L-Leucine => H+ + diphosphate + AMP + indole-3-acetyl-leucine  (cytosol)
   Genes: GLYMA.17G165500

416. IAA-Leu conjugate hydrolase (RXN_2982_c)
   H2O + indole-3-acetyl-leucine => indole-3-acetate + L-Leucine  (cytosol)
   Genes: GLYMA.04G226600

417. RXN-2946 (RXN_2946_c)
   indole-3-acetate + ATP + L-aspartate => H+ + diphosphate + AMP + indole-3-acetyl-L-aspartate  (cytosol)
   Genes: GLYMA.02G154600 or GLYMA.17G165500 or GLYMA.10G019700 or GLYMA.05G101300 or GLYMA.17G165300 or GLYMA.02G125600 or GLYMA.11G051600 or GLYMA.01G190600 or GLYMA.12G103500 or GLYMA.06G301000 or GLYMA.06G260800 or GLYMA.13G304000 or GLYMA.12G197800 or GLYMA.12G141000 or GLYMA.13G284600 or GLYMA.12G216700

418. RXN-2947 (RXN_2947_c)
   L-glutamate + indole-3-acetate + ATP => H+ + diphosphate + AMP + indole-3-acetyl-glutamate  (cytosol)
   Genes: GLYMA.02G154600 or GLYMA.17G165500 or GLYMA.10G019700 or GLYMA.05G101300 or GLYMA.17G165300 or GLYMA.02G125600 or GLYMA.11G051600 or GLYMA.01G190600 or GLYMA.12G103500 or GLYMA.06G301000 or GLYMA.06G260800 or GLYMA.13G304000 or GLYMA.12G197800 or GLYMA.12G141000 or GLYMA.13G284600 or GLYMA.12G216700

419. RXN-2948 (RXN_2948_c)
   indole-3-acetate + ATP + L-glutamine => H+ + diphosphate + AMP + indole-3-acetyl-glutamine  (cytosol)
   Genes: GLYMA.17G165500 or GLYMA.02G154600 or GLYMA.10G019700 or GLYMA.12G103500 or GLYMA.06G301000 or GLYMA.06G260800 or GLYMA.13G304000 or GLYMA.12G197800 or GLYMA.12G141000 or GLYMA.13G284600 or GLYMA.12G216700

420. RXN-9083 (RXN_9083_c)
   L-Valine + indole-3-acetate + ATP => H+ + diphosphate + AMP + indole-3-acetyl-valine  (cytosol)
   Genes: GLYMA.05G101300 or GLYMA.17G165300 or GLYMA.02G125600 or GLYMA.11G051600 or GLYMA.01G190600 or GLYMA.12G103500 or GLYMA.06G301000 or GLYMA.06G260800 or GLYMA.13G304000 or GLYMA.12G197800 or GLYMA.12G141000 or GLYMA.13G284600 or GLYMA.12G216700

421. RXN-9084 (RXN_9084_c)
   indole-3-acetate + L-Phenylalanine + ATP => H+ + diphosphate + AMP + indole-3-acetyl-phenylalanine  (cytosol)
   Genes: GLYMA.02G154600 or GLYMA.17G165500 or GLYMA.10G019700 or GLYMA.05G101300 or GLYMA.17G165300 or GLYMA.02G125600 or GLYMA.11G051600 or GLYMA.01G190600 or GLYMA.12G103500 or GLYMA.06G301000 or GLYMA.06G260800 or GLYMA.13G304000 or GLYMA.12G197800 or GLYMA.12G141000 or GLYMA.13G284600 or GLYMA.12G216700

422. RXN-9825 (RXN_9825_c)
   S-adenosyl-L-methionine + indole-3-acetate => S-adenosyl-L-homocysteine + methyl (indol-3-yl)acetate  (cytosol)
   Genes: GLYMA.14G018100 or GLYMA.08G322300 or GLYMA.18G089800 or GLYMA.02G295300

423. RXN-10711 (RXN_10711_c)
   H2O + methyl (indol-3-yl)acetate => H+ + indole-3-acetate + methanol  (cytosol)
   Genes: GLYMA.04G223700 or GLYMA.06G141200 or GLYMA.02G219700 or GLYMA.08G247700

424. RXN-14835 (RXN_14835_c)
   methanol + anthraniloyl-CoA => CoA + O-methyl anthranilate  (cytosol)
   Genes: GLYMA.01G152000

425. LEUCINE--TRNA-LIGASE-RXN (LEUCINE__TRNA_LIGASE_RXN_c)
   H+ + ATP + L-Leucine + LEU-tRNAs_c => diphosphate + AMP + L-leucyl-tRNAleu  (cytosol)
   Genes: GLYMA.07G263100 or GLYMA.11G034100 or GLYMA.01G208100 or GLYMA.17G010800

426. pLEU_biomass
   L-leucyl-tRNAleu + Protein-polymerisation-cost_c + Protein-processing-cost_c + Protein-tranlocation-cost_c => LEU-tRNAs_c  (cytosol)

427. 7KAPSYN-RXN (7KAPSYN_RXN_c)
   H+ + L-ALPHA-ALANINE_c + pimeloyl-CoA => CO2 + CoA + 8-amino-7-oxononanoate  (cytosol)
   Genes: GLYMA.13G111300 or GLYMA.04G130900 or GLYMA.06G316900

428. DAPASYN-RXN (DAPASYN_RXN_c)
   S-adenosyl-L-methionine + 8-amino-7-oxononanoate <=> 7,8-diaminopelargonate + S-adenosyl-4-methylthio-2-oxobutanoate  (cytosol)
   Genes: GLYMA.13G094700

429. DETHIOBIOTIN-SYN-RXN (DETHIOBIOTIN_SYN_RXN_c)
   CO2 + ATP + 7,8-diaminopelargonate => 3 H+ + phosphate + ADP + dethiobiotin  (cytosol)
   Genes: GLYMA.13G094700

430. ALANINE--TRNA-LIGASE-RXN (ALANINE__TRNA_LIGASE_RXN_c)
   H+ + L-ALPHA-ALANINE_c + ATP + ALA-tRNAs_c => diphosphate + AMP + L-alanyl-tRNAala  (cytosol)
   Genes: GLYMA.17G026200 or GLYMA.07G247900 or GLYMA.06G001100 or GLYMA.12G027800 or GLYMA.04G001600 or GLYMA.11G102100

431. pALA_biomass
   L-alanyl-tRNAala + Protein-polymerisation-cost_c + Protein-processing-cost_c + Protein-tranlocation-cost_c => ALA-tRNAs_c  (cytosol)

432. RXN-11484 (RXN_11484_c)
   H+ + L-ALPHA-ALANINE_c + a pimeloyl-[acp] => CO2 + a holo-[acyl-carrier protein] + 8-amino-7-oxononanoate  (cytosol)
   Genes: GLYMA.13G111300 or GLYMA.04G130900 or GLYMA.06G316900

433. RXN-12360 (RXN_12360_c)
   a holo-[acyl-carrier protein] + ATP + malonate => a malonyl-[acp] + diphosphate + AMP  (cytosol)

434. 2.3.1.179-RXN (2_3_1_179_RXN_c)
   H+ + a malonyl-[acp] + a palmitoleoyl-[acp] => CO2 + a holo-[acyl-carrier protein] + a 3-oxo-cis-vaccenoyl-[acp]  (cytosol)
   Genes: GLYMA.17G047000 or GLYMA.13G112700 or GLYMA.15G181500

435. 3-oxo-cis-vaccenoyl-[acyl-carrier protein] reductase (RXN_9556_c)
   H+ + NADPH + a 3-oxo-cis-vaccenoyl-[acp] => NADP+ + a (R)-3-hydroxy-cis-vaccenoyl-[acp]  (cytosol)

436. 3-hydroxy-cis-vaccenoyl-[acyl-carrier protein] dehydratase (RXN_9557_c)
   a (R)-3-hydroxy-cis-vaccenoyl-[acp] => H2O + a cis-vaccen-2-enoyl-[acp]  (cytosol)

437. RXN-9558 (RXN_9558_c)
   H+ + NADH + a cis-vaccen-2-enoyl-[acp] => NAD + a cis-vaccenoyl-[acp]  (cytosol)

438. RXN-9555 (RXN_9555_c)
   H2O + a cis-vaccenoyl-[acp] => H+ + a holo-[acyl-carrier protein] + cis-vaccenate  (cytosol)

439. RXN-5741 (RXN_5741_c)
   a holo-[acyl-carrier protein] + ATP + octanoate => diphosphate + AMP + an octanoyl-[acp]  (cytosol)
   Genes: GLYMA.05G151200 or GLYMA.11G254100

440. RXN-12361 (RXN_12361_c)
   2 H+ + 2 a malonyl-[acp] => 2 CO2 + a holo-[acyl-carrier protein] + an acetoacetyl-[acp]  (cytosol)
   Genes: GLYMA.13G128000 or GLYMA.19G061000 or GLYMA.10G041100

441. RXN-14972 (RXN_14972_c)
   3 H+ + 2 NADPH + a malonyl-[acp] + a 3-oxo-hexanoyl-[acp] => 2 NADP+ + CO2 + H2O + a holo-[acyl-carrier protein] + a 3-oxo-octanoyl-[acp]  (cytosol)

442. RXN-14973 (RXN_14973_c)
   2 H+ + 2 NADPH + a 3-oxo-octanoyl-[acp] => 2 NADP+ + H2O + octanoyl-ACP  (cytosol)

443. RXN3O-1803 (RXN3O_1803_c)
   H+ + a malonyl-[acp] + a palmitoyl-[acp] => CO2 + a holo-[acyl-carrier protein] + a 3-oxo-stearoyl-[acp]  (cytosol)

444. 3-oxo-stearoyl-[acyl-carrier protein] reductase (RXN_9633_c)
   H+ + NADPH + a 3-oxo-stearoyl-[acp] => NADP+ + a (R)-3-hydroxystearoyl-[acp]  (cytosol)

445. 3-hydroxystearoyl-[acyl-carrier protein] dehydratase (RXN_9634_c)
   a (R)-3-hydroxystearoyl-[acp] => H2O + a trans-octadec-2-enoyl-[acp]  (cytosol)

446. RXN3O-4157 (RXN3O_4157_c)
   pyruvate + L-Tyrosine <=> 4-hydroxyphenylpyruvate + L-ALPHA-ALANINE_c  (cytosol)
   Genes: GLYMA.01G027400 or GLYMA.02G037600

447. SERINE--PYRUVATE-AMINOTRANSFERASE-RXN (SERINE__PYRUVATE_AMINOTRANSFERASE_RXN_c)
   pyruvate + L-Serine <=> L-ALPHA-ALANINE_c + hydroxypyruvate  (cytosol)
   Genes: GLYMA.10G122900 or GLYMA.08G302600 or GLYMA.18G116900

448. GLYCERATE-DEHYDROGENASE-RXN (GLYCERATE_DEHYDROGENASE_RXN_c)
   H+ + NADH + hydroxypyruvate => NAD + Glycerate  (cytosol)
   Genes: GLYMA.10G281400 or GLYMA.20G107800 or GLYMA.18G237800 or GLYMA.09G255200

449. TSA-REDUCT-RXN (TSA_REDUCT_RXN_NADP_c)
   NADP+ + Glycerate => H+ + NADPH + tartronate semialdehyde  (cytosol)
   Genes: GLYMA.05G169300 or GLYMA.08G033400 or GLYMA.05G226700

450. TSA_REDUCT_RXN_NAD_c
   NAD + Glycerate => H+ + NADH + tartronate semialdehyde  (cytosol)
   Genes: GLYMA.05G169300 or GLYMA.08G033400 or GLYMA.05G226700

451. HYDROXYPYRUVATE_REDUCTASE_RXN_NADP_c
   H+ + NADPH + hydroxypyruvate => NADP+ + Glycerate  (cytosol)
   Genes: GLYMA.07G081800 or GLYMA.04G110700 or GLYMA.07G082100 or GLYMA.03G020000 or GLYMA.03G019900 or GLYMA.07G082000 or GLYMA.10G281400 or GLYMA.08G205000 or GLYMA.20G107800 or GLYMA.07G081900 or GLYMA.07G019900 or GLYMA.18G237800 or GLYMA.09G255200 or GLYMA.13G349100

452. 4-HYDROXYPHENYLPYRUVATE-DIOXYGENASE-RXN (4_HYDROXYPHENYLPYRUVATE_DIOXYGENASE_RXN_c)
   4-hydroxyphenylpyruvate + oxygen => CO2 + homogentisate  (cytosol)
   Genes: GLYMA.14G180200 or GLYMA.02G284600 or GLYMA.14G030400

453. HOMOGENTISATE-12-DIOXYGENASE-RXN (HOMOGENTISATE_12_DIOXYGENASE_RXN_c)
   oxygen + homogentisate => H+ + 4-maleyl-acetoacetate  (cytosol)
   Genes: GLYMA.06G234200 or GLYMA.06G233800 or GLYMA.12G158600

454. MALEYLACETOACETATE_ISOMERASE_RXN_c
   4-maleyl-acetoacetate => 4-fumaryl-acetoacetate  (cytosol)

455. FUMARYLACETOACETASE-RXN (FUMARYLACETOACETASE_RXN_c)
   H2O + 4-fumaryl-acetoacetate => H+ + acetoacetate + fumarate  (cytosol)
   Genes: GLYMA.03G084900 or GLYMA.09G010000 or GLYMA.15G114300

456. FUMHYDR-RXN (FUMHYDR_RXN_c)
   H2O + fumarate => (S)-malate  (cytosol)
   Genes: GLYMA.11G155200 or GLYMA.02G015800 or GLYMA.10G016200 or GLYMA.02G015700

457. 1.1.1.39-RXN (1_1_1_39_RXN_c)
   NAD + (S)-malate => NADH + CO2 + pyruvate  (cytosol)
   Genes: GLYMA.10G130600 or GLYMA.20G081400 or GLYMA.09G262900 or GLYMA.03G014600 or GLYMA.18G229300 or GLYMA.07G074700 or GLYMA.03G102900 or GLYMA.05G091000

458. RXN-6161 (RXN_6161_c)
   H+ + pyruvate => CO2 + Acetaldehyde  (cytosol)

459. ethanol dehydrogenase (ALCOHOL_DEHYDROG_RXN_c)
   NAD + Ethanol <=> H+ + NADH + Acetaldehyde  (cytosol)

460. RXN-8092 (RXN_8092_c)
   oxygen + H2O + Acetaldehyde => H+ + hydrogen peroxide + Acetate  (cytosol)

461. RXN-9560 (RXN_9560_c)
   Acetaldehyde + norfuraneol => H2O + (2E)-2-ethylidene-4-hydroxy-5-methyl-3(2H)-furanone  (cytosol)

462. RXN-9564 (RXN_9564_c)
   H+ + NADPH + (2E)-2-ethylidene-4-hydroxy-5-methyl-3(2H)-furanone => NADP+ + homofuraneol  (cytosol)
   Genes: GLYMA.19G008700 or GLYMA.19G008300 or GLYMA.19G008500 or GLYMA.19G008600 or GLYMA.16G073600

463. RXN0-3962 (RXN0_3962_c)
   NADP+ + H2O + Acetaldehyde => 2 H+ + NADPH + Acetate  (cytosol)

464. acetaldehyde dehydrogenase (NAD+) (RXN66_3_c)
   NAD + H2O + Acetaldehyde => 2 H+ + NADH + Acetate  (cytosol)
   Genes: GLYMA.17G091000 or GLYMA.01G031500 or GLYMA.06G183900 or GLYMA.19G010800 or GLYMA.04G181100 or GLYMA.18G137300 or GLYMA.08G288000 or GLYMA.02G034000 or GLYMA.13G170600

465. RXN-8688 (RXN_8688_c)
   4 pyruvate + 3 cadaverine => H+ + 3 H2O + 4 L-ALPHA-ALANINE_c + 17-oxosparteine  (cytosol)

466. RXN-8692 (RXN_8692_c)
   17-oxosparteine => lupanine  (cytosol)

467. MALATE-DEH-RXN (MALATE_DEH_RXN_c)
   NAD + (S)-malate <=> H+ + NADH + Oxaloacetate  (cytosol)
   Genes: GLYMA.05G026300 or GLYMA.07G113600 or GLYMA.12G159300 or GLYMA.06G231500 or GLYMA.11G043900 or GLYMA.13G104800 or GLYMA.07G185400 or GLYMA.02G005500 or GLYMA.08G063800 or GLYMA.10G006500 or GLYMA.17G100600 or GLYMA.01G197700 or GLYMA.01G197700 or GLYMA.17G100600 or GLYMA.10G006500 or GLYMA.08G063800 or GLYMA.02G005500 or GLYMA.07G185400 or GLYMA.13G104800 or GLYMA.11G043900 or GLYMA.06G231500 or GLYMA.12G159300 or GLYMA.07G113600 or GLYMA.05G026300